Path2Models BMID000000140541: Valine, leucine and isoleucine degradation
Organism: Baumannia cicadellinicola subsp. Homalodisca coagulata
4 reactions and 3 genes.
The model assigns no subsystems; reactions are grouped by the KEGG pathway of their KEGG reaction, so a group may be only a fragment of its pathway. Arrows are two-way because the pipeline did not curate directions.

1. R07603, EC 1.2.4.4
   2 H(+) + (S)-3-methyl-2-oxovalerate + Thiamine diphosphate ⇌ CO(2) + 2-Methyl-1-hydroxybutyl-TPP  (intracellular)
   Genes: BCI_0510
   KEGG R07603

2. R07604, EC 1.2.4.4
   H(+) + [Dihydrolipoyllysine-residue (2-methylpropanoyl)transferase] S-(2-methylbutanoyl)dihydrolipoyllysine + Thiamine diphosphate ⇌ 2-Methyl-1-hydroxybutyl-TPP + Enzyme N6-(lipoyl)lysine  (intracellular)
   Genes: BCI_0510
   KEGG R07604

3. enzyme N6-(dihydrolipoyl)lysine:NAD+ oxidoreductase, EC 1.8.1.4
   H(+) + NADH(2-) + Enzyme N6-(lipoyl)lysine ⇌ dihydrolipoylprotein + NAD(+)  (intracellular)
   Genes: BCI_0510 or BCI_0511 or BCI_0512
   KEGG R07618

4. (S)-2-methylbutanoyl-CoA:enzyme N6-(dihydrolipoyl)lysine S-(2-methylbutanoyl)transferase, EC 2.3.1.168
   dihydrolipoylprotein + 2-methylbutanoyl-CoA ⇌ CoA + [Dihydrolipoyllysine-residue (2-methylpropanoyl)transferase] S-(2-methylbutanoyl)dihydrolipoyllysine  (intracellular)
   Genes: BCI_0510
   KEGG R03174

Genes: BCI_0510, BCI_0511, BCI_0512